Path2Models BMID000000142316: Primary bile acid biosynthesis
Organism: Candidatus Methanomethylophilus alvus Mx1201
2 reactions and 2 genes.
The model assigns no subsystems; reactions are grouped by the KEGG pathway of their KEGG reaction, so a group may be only a fragment of its pathway. Arrows are two-way because the pipeline did not curate directions.

1. Glycocholate amidohydrolase, EC 3.5.1.24
   glycocholate + H2O <-> glycine + cholate  (intracellular)
   Genes: MMALV_RS03225 or bsh

2. Taurocholate amidohydrolase, EC 3.5.1.24
   H2O + Taurocholate <-> taurine + cholate  (intracellular)
   Genes: MMALV_RS03225 or bsh